Nucleotide Salvage Pathway in an organism or community that the file does not name
Subsystem of ModelinRefCondition_sqdg181_c (bgoli/cbmpy-dev), a genome-scale metabolic model of an organism or community that the file does not name. It holds 40 reactions.
The model file names no subsystems; reactions are grouped by the subsystem or pathway that their identifiers have in BiGG, VMH, KEGG or MetaCyc, so a group may be only a fragment of its pathway.

- ATP + H+ + Nicotinate D-ribonucleotide <-> Diphosphate + Deamino-NAD+ in the cytosol. nicotinate-nucleotide adenylyltransferase reversible (EC 2.7.7.1, 2.7.7.18), no gene assigned.
- H2O + AMP -> Phosphate + Adenosine in the cytosol. 5'-nucleotidase (AMP) (EC 3.1.3.5), no gene assigned.
- Phosphate + Adenosine <-> Adenine + alpha-D-Ribose 1-phosphate in the cytosol. purine-nucleoside phosphorylase (Adenosine) (EC 2.4.2.1), no gene assigned.
- Adenine + 5-Phospho-alpha-D-ribose 1-diphosphate -> Diphosphate + AMP in the cytosol. adenine phosphoribosyltransferase (EC 2.4.2.7, 2.4.2.8), no gene assigned.
- UDP + Reduced thioredoxin -> H2O + dUDP + Oxidized thioredoxin in the cytosol. ribonucleoside-diphosphate reductase (UDP) (EC 1.17.4.1), no gene assigned.
- ATP + dUDP <-> ADP + dUTP in the cytosol. nucleoside-diphosphate kinase (ATP_dUDP) (EC 2.7.4.6), no gene assigned.
- ATP + dUMP <-> ADP + dUDP in the cytosol. uridylate kinase (dUMP) (EC 2.7.4.13, 2.7.4.4, 2.7.4.9), no gene assigned.
- 5,10-Methylenetetrahydrofolate + dUMP -> 7,8-Dihydrofolate + dTMP in the cytosol. thymidylate synthase (EC 2.1.1.45), no gene assigned.
- ATP + dTMP <-> ADP + dTDP in the cytosol. dTMP kinase (EC 2.7.4.12, 2.7.4.13, 2.7.4.9), no gene assigned.
- ATP + dTDP <-> ADP + dTTP in the cytosol. nucleoside-diphosphate kinase (ATP_dTDP) (EC 2.7.4.6), no gene assigned.
- ATP + UDP <-> ADP + UTP in the cytosol. nucleoside-diphosphate kinase (ATP_UDP) (EC 2.7.4.6), no gene assigned.
- H2O + UTP -> H+ + Diphosphate + UMP in the cytosol. Nucleoside triphosphate pyrophosphorylase (utp) (EC 3.6.1.8, 3.6.1.9), no gene assigned.
- ATP + UMP <-> ADP + UDP in the cytosol. UMP kinase (EC 2.7.4.14, 2.7.4.22, 2.7.4.4), no gene assigned.
- ATP + GDP <-> ADP + GTP in the cytosol. nucleoside-diphosphate kinase (ATP_GDP) (EC 2.7.4.6), no gene assigned.
- H+ + GDP + Phosphoenolpyruvate -> GTP + Pyruvate in the cytosol. pyruvate kinase(3) (EC 2.7.1.40), no gene assigned.
- H+ + Phosphoenolpyruvate + UDP -> Pyruvate + UTP in the cytosol. pyruvate kinase(2) (EC 2.7.1.40), no gene assigned.
- GTP -> Diphosphate + 3',5'-Cyclic GMP in the cytosol. guanylate cyclase (EC 4.6.1.1, 4.6.1.2), no gene assigned.
- H2O + ADPribose -> 2 H+ + AMP + alpha-D-Ribose 5-phosphate in the cytosol. ADPribose diphosphatase (EC 3.6.1.13), no gene assigned.
- ATP + Thymidine -> ADP + H+ + dTMP in the cytosol. thymidine kinase (ATP_thymidine) (EC 2.7.1.145, 2.7.1.21), no gene assigned.
- ITP + H2O -> IMP + Diphosphate + H+ in the cytosol. Nucleoside triphosphate pyrophosphorylase (itp) (EC 3.6.1.-, 3.6.1.8, 3.6.1.9), no gene assigned.
- GDP + Reduced thioredoxin -> H2O + dGDP + Oxidized thioredoxin in the cytosol. ribonucleoside-diphosphate reductase (GDP) (EC 1.17.4.1), no gene assigned.
- ATP + dGDP <-> ADP + dGTP in the cytosol. nucleoside-diphosphate kinase (ATP_dGDP) (EC 2.7.4.6), no gene assigned.
- H2O + dGTP -> Inorganic triphosphate + Deoxyguanosine in the cytosol. Nucleoside triphosphate tripolyhydrolase (EC 3.1.5.1), no gene assigned.
- ADP + Reduced thioredoxin -> H2O + dADP + Oxidized thioredoxin in the cytosol. ribonucleoside-diphosphate reductase (ADP) (EC 1.17.4.1), no gene assigned.
- ATP + dADP <-> ADP + dATP in the cytosol. nucleoside-diphosphate kinase (ATP_dADP) (EC 2.7.4.6), no gene assigned.
- ATP + CMP <-> ADP + CDP in the cytosol. cytidylate kinase (CMP) (EC 2.7.4.14, 2.7.4.25), no gene assigned.
- ATP + CDP <-> ADP + CTP in the cytosol. nucleoside-diphosphate kinase (ATP_CDP) (EC 2.7.4.6), no gene assigned.
- H2O + CTP -> H+ + Diphosphate + CMP in the cytosol. Nucleoside triphosphate pyrophosphorylase (ctp) (EC 3.6.1.65, 3.6.1.8, 3.6.1.9), no gene assigned.
- H+ + CDP + Phosphoenolpyruvate -> Pyruvate + CTP in the cytosol. pyruvate kinase(4) (EC 2.7.1.40), no gene assigned.
- CDP + Reduced thioredoxin -> H2O + dCDP + Oxidized thioredoxin in the cytosol. ribonucleoside-diphosphate reductase (CDP) (EC 1.17.4.1), no gene assigned.
- ATP + dCDP <-> ADP + dCTP in the cytosol. nucleoside-diphosphate kinase (ATP_dCDP) (EC 2.7.4.6), no gene assigned.
- H+ + H2O + dCTP -> Ammonium + dUTP in the cytosol. dCTP deaminase (EC 3.5.4.13), no gene assigned.
- H2O + CMP -> Phosphate + Cytidine in the cytosol. 5'-nucleotidase (CMP) (EC 3.1.3.5, 3.1.3.91), no gene assigned.
- ATP + AMP <-> 2 ADP in the cytosol. adenylate kinase (EC 2.7.4.3), no gene assigned.
- H2O + GTP -> H+ + Diphosphate + GMP in the cytosol. Nucleoside triphosphate pyrophosphorylase (gtp) (EC 3.6.1.-, 3.6.1.8, 3.6.1.9), no gene assigned.
- ATP + GMP <-> ADP + GDP in the cytosol. guanylate kinase (GMP_ATP) (EC 2.7.4.8), no gene assigned.
- ATP -> Diphosphate + 3',5'-Cyclic AMP, Adenosine 3[-,5[-cyclic monophosphate, Cyclic adenylic acid in the cytosol. adenylate cyclase (EC 4.6.1.1), no gene assigned.
- H2O + AMP -> alpha-D-Ribose 5-phosphate + Adenine in the cytosol. AMP nucleosidase (EC 3.2.2.4), no gene assigned.
- H+ + H2O + Cytosine -> Ammonium + Uracil in the cytosol. Cytosine deaminase (EC 3.5.4.1), no gene assigned.
- 5-Phospho-alpha-D-ribose 1-diphosphate + Uracil -> Diphosphate + UMP in the cytosol. uracil phosphoribosyltransferase (EC 2.4.2.9), no gene assigned.